Lipoic acid metabolism in Acinetobacter baumannii (strain TCDC-AB0715)
Subsystem of Path2Models BMID000000142428, a genome-scale metabolic model of Acinetobacter baumannii (strain TCDC-AB0715). It holds 4 reactions and 3 genes.
The model assigns no subsystems; reactions are grouped by the KEGG pathway of their KEGG reaction, so a group may be only a fragment of its pathway. Arrows are two-way because the pipeline did not curate directions.

1. protein N6-(octanoyl)lysine:sulfur sulfurtransferase, EC 2.8.1.8
   2 5'-deoxyadenosine + 2 L-methionine zwitterion + a [lipoyl-carrier protein] N6-lipoyl-L-lysine ⇌ 2 S-adenosyl-L-methionine + Protein N6-(octanoyl)lysine + 2 a sulfur acceptor  (intracellular)
   Genes: ABTW07_1947 or ABTW07_2721
   KEGG R07767

2. octanoyl-[acp]:protein N6-octanoyltransferase, EC 2.3.1.181
   apoprotein + octanoyl-[acyl-carrier protein] ⇌ Protein N6-(octanoyl)lysine + holo-[acyl-carrier protein]  (intracellular)
   Genes: ABTW07_3192
   KEGG R07766

3. lipoyl-[acp]:protein N6-lipoyltransferase, EC 2.3.1.181
   holo-[acyl-carrier protein] + a [lipoyl-carrier protein] N6-lipoyl-L-lysine ⇌ Lipoyl-[acp] + apoprotein  (intracellular)
   Genes: ABTW07_3192
   KEGG R07769

4. octanoyl-[acp]:sulfur sulfurtransferase, EC 2.8.1.8
   2 5'-deoxyadenosine + 2 L-methionine zwitterion + Lipoyl-[acp] ⇌ 2 S-adenosyl-L-methionine + 2 a sulfur acceptor + octanoyl-[acyl-carrier protein]  (intracellular)
   Genes: ABTW07_1947 or ABTW07_2721
   KEGG R07768